Cardiolipin Biosynthesis CL(a-13:0/i-15:0/i-14:0/i-13:0)[rac] (PW595871)

Organism: Bos taurus
Category: Metabolic
Propagated by homology from PW406689

Reactions among these elements:
1. Dihydroxyacetone phosphate + NADH => Glycerol 3-phosphate + NAD; enzyme: Glycerol-3-phosphate dehydrogenase [NAD(+)], cytoplasmic (GPD1)
2. Anteisotridecanoyl-CoA + Glycerol 3-phosphate => Coenzyme A + LysoPA(a-13:0/0:0); enzyme: Glycerol-3-phosphate acyltransferase
3. LysoPA(a-13:0/0:0) + Isopentadecanoyl-CoA => PA(a-13:0/i-15:0) + Coenzyme A; enzyme: 1-Acyl-sn-glycerol-3-phosphate acyltransferase epsilon
4. Cytidine triphosphate + PA(a-13:0/i-15:0) => Pyrophosphate + CDP-DG(a-13:0/i-15:0); enzyme: Phosphatidate cytidylyltransferase 2
5. CDP-DG(a-13:0/i-15:0) + Glycerol 3-phosphate => PGP(a-13:0/i-15:0) + Cytidine monophosphate; enzyme: CDP-diacylglycerol--glycerol-3-phosphate 3-phosphatidyltransferase, mitochondrial

Proteins:
Glycerol-3-phosphate dehydrogenase [NAD(+)], cytoplasmic (GPD1, Q5EA88); Glycerol-3-phosphate dehydrogenase [NAD(+)], cytoplasmic (GPD1, Q2HJE6); Phosphatidate cytidylyltransferase 2 (CDS2, A0JNC1); CDP-diacylglycerol--glycerol-3-phosphate 3-phosphatidyltransferase, mitochondrial (PGS1, Q2KJ28); Glycerol-3-phosphate acyltransferase; 1-Acyl-sn-glycerol-3-phosphate acyltransferase epsilon; Phosphatidylglycerophosphatase and protein-tyrosine phosphatase 1; Cardiolipin synthase

Genes in the diagram:
GPAM, AGPAT4, PTPMT1, CRLS1

Metabolites:
Anteisotridecanoyl-CoA; CDP-DG(a-13:0/i-15:0); CDP-DG(i-14:0/i-13:0); Coenzyme A; Cytidine monophosphate; Cytidine triphosphate; Dihydroxyacetone phosphate; Glycerol 3-phosphate; Hydrogen Ion; Isopentadecanoyl-CoA; LysoPA(a-13:0/0:0); NAD; NADH; PA(a-13:0/i-15:0); PG(16:0/16:0); PGP(a-13:0/i-15:0); Phosphate; Pyrophosphate; Water

Description:
Cardiolipin (CL) is an important component of the inner mitochondrial membrane where it constitutes about 20% of the total lipid composition. It is essential for the optimal function of numerous enzymes that are involved in mitochondrial energy metabolism (Wikipedia). Cardiolipin biosynthesis occurs mainly in the mitochondria, but there also exists an alternative synthesis route for CDP-diacylglycerol that takes place in the endoplasmic reticulum. This second route may supplement this pathway. All membrane-localized enzymes are coloured dark green in the image. First, dihydroxyacetone phosphate (or glycerone phosphate) from glycolysis is used by the cytosolic enzyme glycerol-3-phosphate dehydrogenase [NAD(+)] to synthesize sn-glycerol 3-phosphate. Second, the mitochondrial outer membrane enzyme glycerol-3-phosphate acyltransferase esterifies an acyl-group to the sn-1 position of sn-glycerol 3-phosphate to form 1-acyl-sn-glycerol 3-phosphate (lysophosphatidic acid or LPA). Third, the enzyme 1-acyl-sn-glycerol-3-phosphate acyltransferase converts LPA into phosphatidic acid (PA or 1,2-diacyl-sn-glycerol 3-phosphate) by esterifying an acyl-group to the sn-2 position of the glycerol backbone. PA is then transferred to the inner mitochondrial membrane to continue cardiolipin synthesis. Fourth, magnesium-dependent phosphatidate cytidylyltransferase catalyzes the conversion of PA into CDP-diacylglycerol. Fifth, CDP-diacylglycerol--glycerol-3-phosphate 3-phosphatidyltransferase synthesizes phosphatidylglycerophosphate (PGP). Sixth, phosphatidylglycerophosphatase and protein-tyrosine phosphatase dephosphorylates PGP to form phosphatidylglycerol (PG). Last, cardiolipin synthase catalyzes the synthesis of cardiolipin by transferring a phosphatidyl group from a second CDP-diacylglycerol to PG. It requires a divalent metal cation cofactor.